One subsystem of Tropheryma whipplei str. Twist (ModelSEED/ProjectNotebooks), a genome-scale metabolic model of Tropheryma whipplei str. Twist: 4 reactions and 4 genes.
The model file names no subsystems; reactions are grouped by the subsystem or pathway that their identifiers have in BiGG, VMH, KEGG or MetaCyc, so a group may be only a fragment of its pathway.

1. rxn05116
   H+ + 2-Amino-3-oxo-4-phosphonooxybutyrate => 3-Amino-2-oxopropyl phosphate + CO2  (cytosol)
   Genes: none (spontaneous)

2. rxn05144
   Glyceraldehyde3-phosphate + L-Glutamine + D-Ribulose5-phosphate => L-Glutamate + Pyridoxal phosphate + 3 H2O + 2 H+ + Phosphate  (cytosol)
   Genes: peg_264 and peg_265

3. O-Phospho-4-hydroxy-L-threonine phospho-lyase (adding water), EC 4.2.3.1
   4-(Phosphonooxy)-threonine + H2O => H+ + 4-Hydroxy-L-threonine + Phosphate  (cytosol)
   Genes: peg_438

4. D-erythrose 4-phosphate:NAD+ oxidoreductase, EC 1.2.1.72
   D-Erythrose4-phosphate + NAD + H2O <=> 4-Phosphoerythronate + NADH + 2 H+  (cytosol)
   Genes: peg_300

Subsystem: Vitamin B6 metabolism